molybdenum cofactor biosynthesis in Firmicutes bacterium CAG:65_45_313
Subsystem of 1897036.0 (lanl/friendlyNets), a genome-scale metabolic model of Firmicutes bacterium CAG:65_45_313. It holds 4 reactions and 5 genes.
The model file names no subsystems; reactions are grouped by the subsystem or pathway that their identifiers have in BiGG, VMH, KEGG or MetaCyc, so a group may be only a fragment of its pathway.

1. rxn45425_c0, EC 4.1.99.22
   A(H2) + S-Adenosyl-L-methionine + GTP <=> 5'-Deoxyadenosine + an oxidized electron carrier + (8S)-3',8-cyclo-7,8-dihydroguanosine 5'-triphosphate + L-Methionine + H+  (cytosol)
   Genes: OLA55857.1

2. rxn45996_c0, EC 4.6.1.17
   H2O + (8S)-3',8-cyclo-7,8-dihydroguanosine 5'-triphosphate <=> 8-amino-2,12,12-trihydroxy-4,4a,5a,6,9,10,11,11a,12,12a-decahydro-[1,3,2]dioxaphosphinino[4',5':5,6]pyrano[3,2-g]pteridine 2-oxide + PPi  (cytosol)
   Genes: OLA55853.1

3. ATP:molybdopterin adenylyltransferase (rxn16574_c0), EC 2.7.7.75
   Molybdopterin + ATP <=> PPi + 5'-O-{[({[(5aR,8R,9aR)-2-amino-4-oxo-6-sulfanyl-7-sulfido-3,5,5a,8,9a,10-hexahydro-4H-pyrano[3,2-g]pteridin-8-yl]methoxy}phosphinato)oxy]phosphinato}adenosine  (cytosol)
   Genes: OLA55858.1

4. adenylyl-molybdopterin:molybdate molybdate transferase (AMP-forming) (rxn16583_c0), EC 2.10.1.1
   Molybdate + 5'-O-{[({[(5aR,8R,9aR)-2-amino-4-oxo-6-sulfanyl-7-sulfido-3,5,5a,8,9a,10-hexahydro-4H-pyrano[3,2-g]pteridin-8-yl]methoxy}phosphinato)oxy]phosphinato}adenosine + H+ => Mo-molybdopterin + H2O + AMP  (cytosol)
   Genes: OLA55850.1 or OLA55852.1

Genes: OLA55857.1, OLA55853.1, OLA55850.1, OLA55852.1, OLA55858.1